One subsystem of Model Exported from COBRA Toolbox (Diogo-Antunes/MastersProject), a genome-scale metabolic model of an organism or community that the file does not name: 17 reactions and 17 genes.

1. Aspartate kinase, EC 2.7.2.4
   L-Aspartate + ATP ⇌ 4-Phospho-L-aspartate + ADP  (cytosol)
   Genes: BZO99_RS10880
   Evidence: PMID 23974365, 32194617, 29147021, 25527553, 30625152, 29020004

2. Aspartate-semialdehyde dehydrogenase, EC 1.2.1.11
   L-Aspartate-4-semialdehyde + Nicotinamide-adenine-dinucleotide-phosphate + Phosphate ⇌ 4-Phospho-L-aspartate + H+ + Nicotinamide-adenine-dinucleotide-phosphate-reduced  (cytosol)
   Genes: BZO99_RS01810
   Evidence: PMID 23974365, 32194617, 29147021, 25527553

3. Dihydrodipicolinate reductase (NADPH), EC 1.3.1.26, 1.17.1.8
   2,3-Dihydrodipicolinate + H+ + Nicotinamide-adenine-dinucleotide-phosphate-reduced → Nicotinamide-adenine-dinucleotide-phosphate + 2,3,4,5-Tetrahydrodipicolinate  (cytosol)
   Genes: BZO99_RS01505
   Evidence: PMID 23974365, 32194617, 29147021, 25527553, 30625152, 29020004

4. Homoserine dehydrogenase (NADPH), EC 1.1.1.3
   L-Homoserine + Nicotinamide-adenine-dinucleotide-phosphate ⇌ L-Aspartate-4-semialdehyde + H+ + Nicotinamide-adenine-dinucleotide-phosphate-reduced  (cytosol)
   Genes: BZO99_RS01215
   Evidence: PMID 23974365, 32194617, 29147021, 25527553, 30625152, 29020004

5. Dihydrodipicolinate synthase, EC 4.3.3.7
   L-Aspartate-4-semialdehyde + Pyruvate → 2,3-Dihydrodipicolinate + 2 H2O-H2O + H+  (cytosol)
   Genes: BZO99_RS01800
   Evidence: PMID 23974365, 32194617, 29147021, 25527553, 30625152, 29020004

6. N-acetyl-L,L-diaminopimelate deacetylase, EC 3.5.1.47
   H2O-H2O + N6-Acetyl-LL-2,6-diaminoheptanedioate ⇌ LL-2,6-Diaminoheptanedioate + Acetate  (cytosol)
   Genes: BZO99_RS02475 or BZO99_RS00125
   Evidence: PMID 23974365, 32194617, 29147021, 25527553

7. Diaminopimelate epimerase, EC 5.1.1.7
   LL-2,6-Diaminoheptanedioate ⇌ Meso-2,6-Diaminoheptanedioate  (cytosol)
   Genes: BZO99_RS07990
   Evidence: PMID 30625152

8. Diaminopimelate decarboxylase, EC 4.1.1.20
   Meso-2,6-Diaminoheptanedioate + H+ → CO2 + L-Lysine  (cytosol)
   Genes: BZO99_RS07990
   Evidence: PMID 23974365, 32194617, 29147021, 25527553, 30625152, 29020004

9. Succinyl-diaminopimelate desuccinylase, EC 3.5.1.18
   H2O-H2O + N-Succinyl-LL-2,6-diaminoheptanedioate → LL-2,6-Diaminoheptanedioate + Succinate  (cytosol)
   Genes: BZO99_RS06240
   Evidence: PMID 25527553, 30625152

10. Tetrahydrodipicolinate succinylase, EC 2.3.1.117
   H2O-H2O + Succinyl-CoA + 2,3,4,5-Tetrahydrodipicolinate → Coenzyme-A + N-Succinyl-2-L-amino-6-oxoheptanedioate  (cytosol)
   Genes: BZO99_RS02480
   Evidence: PMID 23974365, 29147021, 25527553, 29020004

11. L-2,3,4,5-tetrahydrodipicolinate N2-acetyltransferase, EC 2.3.1.-, 2.3.1.89
   Acetyl-CoA + H2O-H2O + 2,3,4,5-Tetrahydrodipicolinate ⇌ Coenzyme-A + N-Acetyl-L-2-amino-6-oxopimelate  (cytosol)
   Genes: BZO99_RS02480
   Evidence: PMID 23974365, 32194617, 30625152

12. E N-acetyl-L,L-diaminopimelate aminotransferase, EC 2.6.1.-
   L-Glutamate + N-Acetyl-L-2-amino-6-oxopimelate ⇌ 2-Oxoglutarate + N6-Acetyl-LL-2,6-diaminoheptanedioate  (cytosol)
   Genes: BZO99_RS08730
   Evidence: PMID 32194617, 25527553

13. Succinyldiaminopimelate transaminase, EC 2.6.1.17
   2-Oxoglutarate + N-Succinyl-LL-2,6-diaminoheptanedioate ⇌ L-Glutamate + N-Succinyl-2-L-amino-6-oxoheptanedioate  (cytosol)
   Genes: BZO99_RS07140
   Evidence: PMID 29147021, 30625152, 29020004

14. Threonine synthase, EC 4.2.3.1
   H2O-H2O + O-Phospho-L-homoserine → Phosphate + L-Threonine  (cytosol)
   Genes: BZO99_RS06785
   Evidence: PMID 23974365, 32194617, 29147021, 25527553, 29020004

15. Threonine aldolase, EC 4.1.2.48, 4.1.2.5
   L-Threonine ⇌ Acetaldehyde + Glycine  (cytosol)
   Genes: BZO99_RS06050
   Evidence: PMID 23974365, 30625152, 29020004

16. L-threonine deaminase, EC 4.3.1.19
   L-Threonine → 2-Oxobutanoate + Ammonium  (cytosol)
   Genes: BZO99_RS09945 or BZO99_RS09955
   Evidence: PMID 23974365, 32194617, 25527553, 29020004

17. Homoserine kinase, EC 2.7.1.39
   ATP + L-Homoserine → ADP + H+ + O-Phospho-L-homoserine  (cytosol)
   Genes: BZO99_RS01220
   Evidence: PMID 23974365, 32194617, 29147021, 25527553

Subsystem: Amino Acid Metabolism: Threonine and Lysine Metabolism